A KEGG organism pathway
Organism: Plasmodium falciparum Dd2 (Eukaryotes > Protists > Alveolates > Apicomplexans)
The steps and any description are KEGG's general ones. This genome's genes are matched to them by orthology.

Interactions and regulation (reference wiring, genes placed by orthology)
* Key: -> activation, -| inhibition, => induced expression, =| repressed expression, --- binding, -+- dissociation, ..> indirect effect, -/- lost interaction, ... state change.
* Calcium cation is linked to PFDG_01404 [CPK] group (PFDG_01404 [CPK], PFDG_03100 [CPK], PFDG_04193 [CPK], PFDG_04412 [CPK]) (relation type not given)

Genes
* PFDG_01460: heat shock protein 70 kDa [K03283]
* PFDG_03695: hypothetical protein [K08738]
* PFDG_01404: calcium-dependent protein kinase 4 [K13412; EC 2.7.11.1]
* PFDG_03100: calcium-dependent protein kinase 3 [K13412; EC 2.7.11.1]
* PFDG_04193: hypothetical protein similar to calcium-dependent protein kinase [K13412; EC 2.7.11.1]
* PFDG_04412: calcium-dependent protein kinase 1 [K13412; EC 2.7.11.1]
* PFDG_03975: apical membrane antigen 1 precursor [K13845]
* PFDG_03780: profilin-like protein [K14141]
* PFDG_01084: rhoptry neck protein 2 [K14145]

The pathway described above: Toxoplasmosis - Plasmodium falciparum Dd2
KEGG pathway pfd05145
Class: Human Diseases > Infectious disease: parasitic

Toxoplasma gondii is an obligate intracellular parasite that is prevalent worldwide. The tachyzoite form acquired by oral ingestion downmodulates proinflammatory signaling pathways via various mechanisms. During early infection, nuclear translocation of NFkB is temporally blocked and p38 MAPK phosphorylation is prevented, suppressing IL-12 production. Another pathway for IL-12 induction occurs through CCR5 dependent pathway, but parasitic induction of an eicosanoid LXA4 contributes to the downregulation of IL-12. Direct activation of STAT3 by the parasite enhance anti-inflammatory function of IL-10 and TGF beta. T. gondii can cause lifelong chronic infection by establishing an anti-apoptotic environment through induction of bcl-2 or IAPs and by redirecting LDL-mediated cholesterol transport to scavenge nutrients from the host.
